Latilactobacillus_curvatus_ELA204029_testmultiplegenomes (TheMEMOLab/SalmonMicrobialGenomeAtlas_SMGA): Reactions with no subsystem
Organism: Latilactobacillus curvatus
6 reactions and 10 genes.

- ADP [cytosol] + 4 proton [extracellular space] + hydrogenphosphate [cytosol] ⇌ ATP [cytosol] + Water [cytosol] + 3 proton [cytosol]. ATP synthase (four protons for one ATP) (EC 3.6.3.14), encoded by Latilactobacillus_curvatus_ELA204029__testmultiplegenomes.RAST.CDS.594 or (Latilactobacillus_curvatus_ELA204029__testmultiplegenomes.RAST.CDS.591 and Latilactobacillus_curvatus_ELA204029__testmultiplegenomes.RAST.CDS.588 and Latilactobacillus_curvatus_ELA204029__testmultiplegenomes.RAST.CDS.590 and Latilactobacillus_curvatus_ELA204029__testmultiplegenomes.RAST.CDS.592 and Latilactobacillus_curvatus_ELA204029__testmultiplegenomes.RAST.CDS.589) or Latilactobacillus_curvatus_ELA204029__testmultiplegenomes.RAST.CDS.595.
- 2 Fe2+ + proton + Nicotinamide adenine dinucleotide ⇌ 2 Fe3+ + Nicotinamide adenine dinucleotide - reduced in the cytosol. Fe2 NAD oxidoreductase, no gene assigned.
- 0.00280616 10-Formyltetrahydrofolate + 0.00280616 2-Demethylmenaquinone 8 + 0.00280616 5-Methyltetrahydrofolate + 0.00280616 acyl carrier protein + 0.0250106 Peptidoglycan polymer (n subunits) + 0.00280616 Adenosylcobalamin + 0.427934 L-alanine + 0.00280616 S-Adenosyl-L-methionine + 0.246697 L-arginine + 0.200831 L-asparagine + 0.200831 L-aspartate + 40.1102 ATP + 0.00280616 Biotin + 0.00280616 calcium(2+) + 0.00280616 Chloride + 0.0311453 cardiolipin (tetraoctadecanoyl, n-C18:0) + 0.00280616 Coenzyme A + 0.00280616 Co2+ + 0.0250106 core oligosaccharide lipid A + 0.0841036 CTP + 0.00280616 Cu2+ + 0.0761465 L-cysteine + 0.0185214 dATP + 0.0135225 dCTP + 0.0135225 dGTP + DNA replication + 0.0185214 dTTP + 0.00280616 Flavin adenine dinucleotide oxidized + 0.00280616 Fe2+ + 0.00280616 Fe3+ + 0.00280616 FMN + 0.219088 L-glutamine + 0.219088 L-glutamate + 0.50987 Glycine + 0.00280616 Reduced glutathione + 0.135407 GTP + 35.5403 Water + 0.0792636 L-histidine + 0.241799 L-isoleucine + 0.00280616 potassium + 0.375389 L-leucine + 0.285438 L-lysine + 0.127801 L-methionine + 0.00280616 magnesium + 0.00280616 Mn2+ + 0.00280616 Menaquinone 8 + 0.00280616 Nicotinamide adenine dinucleotide + 0.00280616 Nicotinamide adenine dinucleotide phosphate + 0.0311453 phosphatidylethanolamine (dioctadecanoyl, n-C18:0) + 0.0311453 Phosphatidylglycerol (dioctadecanoyl, n-C18:0) + 0.154519 L-phenylalanine + 0.00280616 Protoheme + 0.184355 L-proline + Protein biosynthesis + 0.00280616 Putrescine + 0.00280616 Pyridoxal 5-phosphate + 0.00280616 Ubiquinone-8 + 0.00280616 Riboflavin + RNA transcription + 0.179456 L-serine + 0.00280616 Siroheme + 0.00280616 sulfate + 0.00280616 Spermidine + 0.00280616 5,6,7,8-Tetrahydrofolate + 0.00280616 Thiamine diphosphate + 0.211073 L-threonine + 0.0472019 L-tryptophan + 0.120677 L-tyrosine + 0.00280616 UDP-N-acetyl-alpha-D-glucosamine(2-) + 0.0250106 Undecaprenyl diphosphate + 0.0908319 UTP + 0.352233 L-valine + 0.00280616 Zinc → 0.0250106 Peptidoglycan polymer (n-1 subunits) + 40 ADP + 0.00280616 apoprotein + Produced biomass + 0.00280616 Cobinamide + 0.00280616 5,6-Dimethylbenzimidazole + 40 proton + 39.9972 hydrogenphosphate + 0.484606 Diphosphate in the cytosol. bio1, no gene assigned.
- proton + Menaquinone 8 + Nicotinamide adenine dinucleotide - reduced → Menaquinol 8 + Nicotinamide adenine dinucleotide in the cytosol. NADH dehydrogenase (menaquinone-8 & 0 protons), encoded by Latilactobacillus_curvatus_ELA204029__testmultiplegenomes.RAST.CDS.1937 or Latilactobacillus_curvatus_ELA204029__testmultiplegenomes.RAST.CDS.911.
- proton + Nicotinamide adenine dinucleotide - reduced + Ubiquinone-8 → Nicotinamide adenine dinucleotide + Ubiquinol-8 in the cytosol. NADH dehydrogenase (ubiquinone-8 ), encoded by Latilactobacillus_curvatus_ELA204029__testmultiplegenomes.RAST.CDS.786 or (Latilactobacillus_curvatus_ELA204029__testmultiplegenomes.RAST.CDS.911 or Latilactobacillus_curvatus_ELA204029__testmultiplegenomes.RAST.CDS.1937).
- 2-Demethylmenaquinone 8 + proton + Nicotinamide adenine dinucleotide - reduced → 2-Demethylmenaquinol 8 + Nicotinamide adenine dinucleotide in the cytosol. NADH dehydrogenase (demethylmenaquinone-8 & 0 protons), encoded by Latilactobacillus_curvatus_ELA204029__testmultiplegenomes.RAST.CDS.1937 or Latilactobacillus_curvatus_ELA204029__testmultiplegenomes.RAST.CDS.911.